AGORA2 Lactobacillus crispatus 125 2 CHN: Respiration
Organism: Lactobacillus crispatus 125 2 CHN
7 reactions and 12 genes.
Reactions are grouped by the subsystem they have in other AGORA2 strains.

reaction | equation | compartment | EC | gene rule | PMID
ATP synthase (four protons for one ATP) | ADP [cytoplasm] + 4 proton [extracellular] + hydrogenphosphate [cytoplasm] → ATP [cytoplasm] + Water [cytoplasm] + 3 proton [cytoplasm] | several | 3.6.3.14 | 575595.3.peg.902 and 575595.3.peg.903 and 575595.3.peg.904 and 575595.3.peg.905 and 575595.3.peg.906 and 575595.3.peg.907 and 575595.3.peg.908 and 575595.3.peg.909 | -
cytochrome oxidase bd (ubiquinol-8: 2 protons) | 2 proton [cytoplasm] + 0.5 O2 [cytoplasm] + Ubiquinol-8 [cytoplasm] → Water [cytoplasm] + 2 proton [extracellular] + Ubiquinone-8 [cytoplasm] | several | 1.10.3.14 | 575595.3.1009_19.peg or 575595.3.1010_17.peg | -
hydrogenase (ubiquinone-8: 2 protons) | Hydrogen [cytoplasm] + 2 proton [cytoplasm] + Ubiquinone-8 [cytoplasm] → 2 proton [extracellular] + Ubiquinol-8 [cytoplasm] | several | 1.12.99.6 | 575595.3.peg.1010 | -
NADH dehydrogenase (ubiquinone-8 ) | proton + Nicotinamide adenine dinucleotide - reduced + Ubiquinone-8 → Nicotinamide adenine dinucleotide + Ubiquinol-8 | cytoplasm | 1.6.5.3 | 575595.3.peg.1003 | -
NADH dehydrogenase (demethylmenaquinone-8 & 0 protons) | 2-Demethylmenaquinone 8 + proton + Nicotinamide adenine dinucleotide - reduced → 2-Demethylmenaquinol 8 + Nicotinamide adenine dinucleotide | cytoplasm | 1.6.5.3 | 575595.3.peg.1003 | -
cytochrome oxidase bd (menaquinol-8: 2 protons) | 2 proton [cytoplasm] + Menaquinol 8 [cytoplasm] + 0.5 O2 [cytoplasm] → Water [cytoplasm] + 2 proton [extracellular] + Menaquinone 8 [cytoplasm] | several | 1.10.3.12 | 575595.3.1009_19.peg or 575595.3.1010_17.peg | -
NADH dehydrogenase (menaquinone-8 & 0 protons) | proton + Menaquinone 8 + Nicotinamide adenine dinucleotide - reduced → Menaquinol 8 + Nicotinamide adenine dinucleotide | cytoplasm | 1.6.5.3 | 575595.3.peg.1003 | -